# Cardiolipin Biosynthesis CL(18:1(11Z)/18:1(11Z)/18:3(9Z,12Z,15Z)/20:1(11Z)) (SMP0081763, PW082779)

Organism: Arabidopsis thaliana
Category: Metabolic

## Description
Cardiolipin (CL) is an important component of the inner mitochondrial membrane, and it is essential for the optimal function of numerous enzymes that are involved in mitochondrial energy metabolism (Wikipedia). Cardiolipin biosynthesis occurs mainly in the mitochondria. All membrane-localized enzymes are coloured dark green in the image. First, dihydroxyacetone phosphate (or glycerone phosphate) from glycolysis is used by the chloroplastic enzyme glycerol-3-phosphate dehydrogenase [NAD(+)] to synthesize sn-glycerol 3-phosphate. Second, the mitochondrial enzyme glycerol-3-phosphate acyltransferase esterifies an acyl-group to the sn-1 position of sn-glycerol 3-phosphate to form 1-acyl-sn-glycerol 3-phosphate (lysophosphatidic acid or LPA). Third, the enzyme 1-acyl-sn-glycerol-3-phosphate acyltransferase converts LPA into phosphatidic acid (PA or 1,2-diacyl-sn-glycerol 3-phosphate) by esterifying an acyl-group to the sn-2 position of the glycerol backbone. PA is then transferred to the inner mitochondrial membrane to continue cardiolipin synthesis. Fourth, magnesium-dependent phosphatidate cytidylyltransferase catalyzes the conversion of PA into CDP-diacylglycerol. Fifth, CDP-diacylglycerol--glycerol-3-phosphate 3-phosphatidyltransferase synthesizes phosphatidylglycerophosphate (PGP). Sixth, phosphatidylglycerophosphatase and protein-tyrosine phosphatase dephosphorylates PGP to form phosphatidylglycerol (PG). Last, cardiolipin synthase catalyzes the synthesis of cardiolipin by transferring a phosphatidyl group from a second CDP-diacylglycerol to PG. It requires a divalent metal cation cofactor.

## Proteins
Cardiolipin synthase (CMP-forming), mitochondrial (CLS, Q93YW7); Phosphatidate cytidylyltransferase 1 (CDS1, O04928); 1-acyl-sn-glycerol-3-phosphate acyltransferase 3 (LPAT3, Q9SYC8); Putative dual specificity protein phosphatase DSP8 (AT2G35680, Q9ZQP1); glycerol-3-phosphate acyltransferase 1 (GPAT1, Q9SHJ5); CDP-diacylglycerol--glycerol-3-phosphate 3-phosphatidyltransferase 1, chloroplastic (PGP1, O80952); Glycerol-3-phosphate dehydrogenase [NAD(+)] 1, chloroplastic (DHAPRD, Q9SCX9)

## Metabolites
CDP-DG(18:1(11Z)/18:1(11Z)); CDP-DG(18:3(9Z,12Z,15Z)/20:1(11Z)); CL(18:1(11Z)/18:1(11Z)/18:3(9Z,12Z,15Z)/20:1(11Z)); Coenzyme A; Cytidine monophosphate; Cytidine triphosphate; Dihydroxyacetone phosphate; Glycerol 3-phosphate; Hydrogen Ion; LPA(18:1(11Z)/0:0); NAD; NADH; PA(18:1(11Z)/18:1(11Z)); PG(18:1(11Z)/18:1(11Z)); PGP(18:1(11Z)/18:1(11Z)); Phosphate; Pyrophosphate; Water; cis-Vaccenoyl-CoA

## Steps
1. NADH + Dihydroxyacetone phosphate + Hydrogen Ion => NAD + Glycerol 3-phosphate; enzyme: Glycerol-3-phosphate dehydrogenase [NAD(+)], chloroplastic (DHAPRD)
2. Glycerol 3-phosphate + cis-Vaccenoyl-CoA => Coenzyme A + LPA(18:1(11Z)/0:0); enzyme: glycerol-3-phosphate acyltransferase 1 (GPAT1)
3. LPA(18:1(11Z)/0:0) + cis-Vaccenoyl-CoA => Coenzyme A + PA(18:1(11Z)/18:1(11Z)); enzyme: 1-acyl-sn-glycerol-3-phosphate acyltransferase 3 (LPAT3)
4. Transport: PA(18:1(11Z)/18:1(11Z)) [Mitochondrial Outer Membrane] => PA(18:1(11Z)/18:1(11Z)) [Mitochondrial Inner Membrane]
5. Cytidine triphosphate + PA(18:1(11Z)/18:1(11Z)) => Pyrophosphate + CDP-DG(18:1(11Z)/18:1(11Z)); enzyme: Phosphatidate cytidylyltransferase 1 (CDS1); EC 2.7.7.41
6. CDP-DG(18:1(11Z)/18:1(11Z)) + Glycerol 3-phosphate => Cytidine monophosphate + PGP(18:1(11Z)/18:1(11Z)); enzyme: CDP-diacylglycerol--glycerol-3-phosphate 3-phosphatidyltransferase 1, chloroplastic (PGP1); EC 2.7.8.5
7. Water + PGP(18:1(11Z)/18:1(11Z)) => Phosphate + PG(18:1(11Z)/18:1(11Z)); enzyme: Putative dual specificity protein phosphatase DSP8 (AT2G35680)
8. CDP-DG(18:3(9Z,12Z,15Z)/20:1(11Z)) + PG(18:1(11Z)/18:1(11Z)) => Cytidine monophosphate + CL(18:1(11Z)/18:1(11Z)/18:3(9Z,12Z,15Z)/20:1(11Z)); enzyme: Cardiolipin synthase (CMP-forming), mitochondrial (CLS)

## Linked pathways
Glycolysis via Dihydroxyacetone phosphate